A KEGG organism pathway
Organism: Corynebacterium ulcerans 05146 (Prokaryotes > Bacteria > Actinomycetota > Corynebacterium)
Genes are placed on KEGG's reference pathway by orthology. The organism may not use every step.
Only part of this genome's gene assignments is listed here.

Reactions
L-Glutamate => gamma-L-Glutamyl-L-cysteine. ATP + L-Glutamate + L-Cysteine <=> ADP + Orthophosphate + gamma-L-Glutamyl-L-cysteine (R00894, EC 6.3.2.2). Catalysed by glutamate---cysteine ligase / carboxylate-amine ligase: Cul05146_2009.
Glutathione => Glutathione disulfide. Hydrogen peroxide + 2 Glutathione <=> Glutathione disulfide + 2 H2O (R00274, EC 1.11.1.9). Catalysed by glutathione peroxidase: gpx (Cul05146_1913).
Cys-Gly => Glycine + L-Cysteine. Cys-Gly + H2O <=> L-Cysteine + Glycine (R00899, EC 3.4.11.1, 3.4.11.2). Catalysed by leucyl aminopeptidase: pepB (Cul05146_1594); aminopeptidase N: pepN (Cul05146_1770).
R-S-Cysteinylglycine => S-Substituted L-cysteine + Glycine. R-S-Cysteinylglycine + H2O <=> S-Substituted L-cysteine + Glycine (R04951, EC 3.4.11.1, 3.4.11.2). Catalysed by leucyl aminopeptidase: pepB; aminopeptidase N: pepN.
NADP+ => NADPH. Isocitrate + NADP+ <=> 2-Oxoglutarate + CO2 + NADPH + H+ (R00267, EC 1.1.1.42). Catalysed by isocitrate dehydrogenase: icd (Cul05146_0542).
NADP+ => NADPH. 6-Phospho-D-gluconate + NADP+ <=> D-Ribulose 5-phosphate + CO2 + NADPH + H+ (R01528, EC 1.1.1.44). Catalysed by 6-phosphogluconate dehydrogenase: gnd (Cul05146_1139).
NADP+ => NADPH. beta-D-Glucose 6-phosphate + NADP+ <=> D-Glucono-1,5-lactone 6-phosphate + NADPH + H+ (R02736, EC 1.1.1.363, 1.1.1.49). Catalysed by glucose-6-phosphate 1-dehydrogenase: zwf (Cul05146_1239).

Name of this pathway: Glutathione metabolism - Corynebacterium ulcerans 05146
KEGG pathway cuz00480
Class: Metabolism > Metabolism of other amino acids
